Oxidative Phosphorylation in an organism or community that the file does not name
Subsystem of SRR9205599.asm1 (Gibbons-Lab/2021_microbiome_course_data), a genome-scale metabolic model of an organism or community that the file does not name. It holds 24 reactions and 37 genes.
The model file names no subsystems; reactions are grouped by the subsystem or pathway that their identifiers have in BiGG, VMH, KEGG or MetaCyc, so a group may be only a fragment of its pathway.

1. ATP synthase (four protons for one ATP) (periplasm), EC 3.6.3.14
   ADP [cytosol] + 4 H+ [periplasm] + Phosphate [cytosol] <-> ATP [cytosol] + H2O [cytosol] + 3 H+ [cytosol]
   Genes: (k141_164_14 and k141_164_21) or (k141_164_21 and k141_164_22) or (k141_164_14 and k141_164_17 and k141_164_21) or (k141_164_14 and k141_164_17 and k141_164_19 and k141_164_21)

2. Calcium transport via ABC system, EC 3.6.3.8
   ATP [cytosol] + Calcium [extracellular space] + H2O [cytosol] -> ADP [cytosol] + Calcium [cytosol] + H+ [cytosol] + Phosphate [cytosol]
   Genes: k141_33_48

3. Cytochrome oxidase bd (ubiquinol-8: 2 protons)
   2 H+ [cytosol] + 0.5 O2 [cytosol] + Ubiquinol-8 [cytosol] -> H2O [cytosol] + 2 H+ [extracellular space] + Ubiquinone-8 [cytosol]
   Genes: k141_154_86

4. Cytochrome oxidase bd (ubiquinol-8: 2 protons) (periplasm)
   2 H+ [cytosol] + 0.5 O2 [cytosol] + Ubiquinol-8 [cytosol] -> H2O [cytosol] + 2 H+ [periplasm] + Ubiquinone-8 [cytosol]
   Genes: k141_154_86

5. Hydrogenase (ubiquinone-8: 2 protons) (periplasm)
   Hydrogen [cytosol] + 2 H+ [cytosol] + Ubiquinone-8 [cytosol] -> 2 H+ [periplasm] + Ubiquinol-8 [cytosol]
   Genes: k141_36_63

6. L-Lactate dehydrogenase (ubiquinone), EC 1.1.2.3
   L-Lactate + Ubiquinone-8 -> Pyruvate + Ubiquinol-8  (cytosol)
   Genes: k141_90_46

7. Pyruvate oxidase
   H2O + Pyruvate + Ubiquinone-8 -> Acetate + CO2 + Ubiquinol-8  (cytosol)
   Genes: k141_1_35

8. NADH dehydrogenase (ubiquinone-8 & 3 protons) (periplasm), EC 1.6.5.3
   4 H+ [cytosol] + NADH [cytosol] + Ubiquinone-8 [cytosol] -> 3 H+ [periplasm] + NAD+ [cytosol] + Ubiquinol-8 [cytosol]
   Genes: (k141_158_4 and k141_36_57 and k141_36_59 and k141_36_61 and k141_36_62 and k141_36_63 and k141_36_64) or (k141_158_4 and k141_36_55 and k141_36_57 and k141_36_59 and k141_36_61 and k141_36_62 and k141_36_63 and k141_36_64) or (k141_158_2 and k141_158_4 and k141_36_55 and k141_36_57 and k141_36_58 and k141_36_59 and k141_36_62 and k141_36_63 and k141_36_64)

9. NADH dehydrogenase (demethylmenaquinone-8 & 3 protons) (periplasm), EC 1.6.5.3
   2-Demethylmenaquinone 8 [cytosol] + 4 H+ [cytosol] + NADH [cytosol] -> 2-Demethylmenaquinol 8 [cytosol] + 3 H+ [periplasm] + NAD+ [cytosol]
   Genes: (k141_158_4 and k141_36_57 and k141_36_59 and k141_36_61 and k141_36_62 and k141_36_63 and k141_36_64) or (k141_158_4 and k141_36_55 and k141_36_57 and k141_36_59 and k141_36_61 and k141_36_62 and k141_36_63 and k141_36_64)

10. NADH dehydrogenase (ubiquinone-8 )
   H+ + NADH + Ubiquinone-8 -> NAD+ + Ubiquinol-8  (cytosol)
   Genes: k141_100_151 or k141_36_55 or (k141_158_2 and k141_158_4 and k141_36_56 and k141_36_57 and k141_36_59 and k141_36_61 and k141_36_62 and k141_36_63)

11. NADH dehydrogenase (demethylmenaquinone-8 & 0 protons)
   2-Demethylmenaquinone 8 + H+ + NADH -> 2-Demethylmenaquinol 8 + NAD+  (cytosol)
   Genes: k141_100_151 or (k141_158_4 and k141_36_57 and k141_36_59 and k141_36_61 and k141_36_62 and k141_36_63 and k141_36_64) or (k141_158_2 and k141_158_4 and k141_36_56 and k141_36_57 and k141_36_59 and k141_36_61 and k141_36_62 and k141_36_63)

12. NAD transhydrogenase, EC 1.6.1.1, 1.6.1.2, 1.6.1.3
   NAD+ + NADPH -> NADH + NADP+  (cytosol)
   Genes: k141_100_156 or k141_100_168 or k141_102_76 or k141_90_36

13. Nitrite Reductase (NADH), EC 1.7.1.15, 1.7.1.4
   5 H+ + 3 NADH + Nitrite -> 2 H2O + 3 NAD+ + Ammonium  (cytosol)
   Genes: k141_33_7

14. Polyphosphate kinase
   ATP + Phosphate -> ADP + Diphosphate  (cytosol)
   Genes: k141_125_25 or k141_165_8 or k141_48_58

15. Polyphosphate kinase
   ATP + Diphosphate -> ADP + Inorganic triphosphate  (cytosol)
   Genes: k141_125_25 or k141_165_8 or k141_48_58

16. Quinol monooxygenase (Ubiquinol-8)
   2 O2 + Ubiquinol-8 -> 2 H+ + 2 Superoxide anion + Ubiquinone-8  (cytosol)

17. Succinate dehyrdogenase
   FADH2 + Ubiquinone-8 -> FAD + Ubiquinol-8  (cytosol)
   Genes: k141_124_45

18. Succinate dehydrogenase (irreversible)
   Ubiquinone-8 + Succinate -> Fumarate + Ubiquinol-8  (cytosol)
   Genes: k141_26_28 or (k141_26_28 and k141_93_129)

19. NAD(P) transhydrogenase (periplasm), EC 1.6.1.1
   2 H+ [periplasm] + NADH [cytosol] + NADP+ [cytosol] -> 2 H+ [cytosol] + NAD+ [cytosol] + NADPH [cytosol]
   Genes: k141_100_168 or k141_102_76

20. Thioredoxin reductase (NADPH), EC 1.6.4.5, 1.8.1.9
   H+ + NADPH + Oxidized thioredoxin -> NADP+ + Reduced thioredoxin  (cytosol)
   Genes: k141_102_76 or k141_20_10 or k141_63_143 or k141_80_20 or k141_81_69 or (k141_63_143 and k141_81_69) or (k141_80_20 and k141_81_69)

21. Cytochrome oxidase bd (menaquinol-8: 2 protons) (periplasm)
   2 H+ [cytosol] + Menaquinol 8 [cytosol] + 0.5 O2 [cytosol] -> H2O [cytosol] + 2 H+ [periplasm] + Menaquinone 8 [cytosol]
   Genes: k141_154_86 or (k141_115_10 and k141_154_86)

22. L-Lactate dehydrogenase (menaquinone), EC 1.1.2.3
   L-Lactate + Menaquinone 8 -> Menaquinol 8 + Pyruvate  (cytosol)
   Genes: k141_90_46

23. NADH dehydrogenase (menaquinone-8 & 0 protons)
   H+ + Menaquinone 8 + NADH -> Menaquinol 8 + NAD+  (cytosol)
   Genes: k141_100_151 or (k141_158_4 and k141_36_57 and k141_36_59 and k141_36_61 and k141_36_62 and k141_36_63 and k141_36_64) or (k141_158_2 and k141_158_4 and k141_36_56 and k141_36_57 and k141_36_59 and k141_36_61 and k141_36_62 and k141_36_63)

24. NADH dehydrogenase (menaquinone-8 & 3 protons) (periplasm), EC 1.6.5.3
   4 H+ [cytosol] + Menaquinone 8 [cytosol] + NADH [cytosol] -> 3 H+ [periplasm] + Menaquinol 8 [cytosol] + NAD+ [cytosol]
   Genes: (k141_158_4 and k141_36_57 and k141_36_59 and k141_36_61 and k141_36_62 and k141_36_63 and k141_36_64) or (k141_158_4 and k141_36_55 and k141_36_57 and k141_36_59 and k141_36_61 and k141_36_62 and k141_36_63 and k141_36_64)